Amino sugar and nucleotide sugar metabolism in Paenibacillus mucilaginosus 3016
Subsystem of Path2Models BMID000000141489, a genome-scale metabolic model of Paenibacillus mucilaginosus 3016. It holds 39 reactions and 57 genes.
The model assigns no subsystems; reactions are grouped by the KEGG pathway of their KEGG reaction, so a group may be only a fragment of its pathway. Arrows are two-way because the pipeline did not curate directions.

reaction | equation | compartment | EC | gene rule | PMID
GDP-L-fucose:NADP+ 4-oxidoreductase (3,5-epimerizing) | H(+) + GDP-4-dehydro-6-deoxy-alpha-D-mannose(2-) + NADPH ⇌ GDP-beta-L-fucose(2-) + NADP(+) | intracellular | 1.1.1.271 | PM3016_6362 | -
UDP-N-acetylmuramate:NADP+ oxidoreductase | H(+) + UDP-N-acetyl-3-O-(1-carboxylatovinyl)-alpha-D-glucosamine + NADPH ⇌ NADP(+) + UDP-N-acetyl-alpha-D-muramate | intracellular | 1.1.1.158 | PM3016_5506 | -
UDP-N-acetylmuramate:NADP+ oxidoreductase | H(+) + NADH(2-) + UDP-N-acetyl-3-O-(1-carboxylatovinyl)-alpha-D-glucosamine ⇌ UDP-N-acetyl-alpha-D-muramate + NAD(+) | intracellular | 1.1.1.158 | PM3016_5506 | -
UDP-glucose:NAD+ 6-oxidoreductase | H2O + UDP-D-glucose(2-) + 2 NAD(+) ⇌ 3 H(+) + 2 NADH(2-) + UDP-alpha-D-glucuronate(3-) | intracellular | 1.1.1.22 | PM3016_6347 or PM3016_846 | -
GDP-mannose 4,6-hydro-lyase (GDP-4-dehydro-6-deoxy-D-mannose-forming) | H2O + GDP-4-dehydro-6-deoxy-alpha-D-mannose(2-) ⇌ GDP-alpha-D-mannose | intracellular | 4.2.1.47 | PM3016_3535 or PM3016_6150 or PM3016_6361 | -
GTP:alpha-D-mannose-1-phosphate guanylyltransferase | H(+) + GTP + alpha-D-mannose 1-phosphate(2-) ⇌ diphosphate(3-) + GDP-alpha-D-mannose | intracellular | 2.7.7.13 | PM3016_6346 or PM3016_659 | -
GDP:D-mannose-1-phosphate guanylyltransferase | H(+) + GDP-alpha-D-mannose + phosphate ⇌ H(+) + GDP(2-) + alpha-D-mannose 1-phosphate(2-) | intracellular | 2.7.7.22 | PM3016_6346 or PM3016_659 | -
D-mannose 6-phosphate 1,6-phosphomutase | alpha-D-mannose 1-phosphate(2-) ⇌ D-mannopyranose 6-phosphate(2-) | intracellular | 5.4.2.8 | PM3016_659 | -
D-mannose-6-phosphate aldose-ketose-isomerase | beta-D-fructofuranose 6-phosphate(2-) ⇌ D-mannopyranose 6-phosphate(2-) | intracellular | 5.3.1.8 | PM3016_625 | -
UTP:alpha-D-glucose-1-phosphate uridylyltransferase | H(+) + diphosphate(3-) + UDP-D-glucose(2-) ⇌ H(+) + UTP (3-) + alpha-D-glucose 1-phosphate(2-) | intracellular | 2.7.7.9 | PM3016_5262 or PM3016_6363 or PM3016_835 | -
alpha-D-Glucose 1-phosphate 1,6-phosphomutase | alpha-D-glucose 6-phosphate(2-) ⇌ alpha-D-glucose 1-phosphate(2-) | intracellular | 5.4.2.10, 5.4.2.2, 5.4.2.5, 5.4.2.6, 5.4.2.8 | PM3016_78 | -
UDP-glucose:alpha-D-galactose-1-phosphate uridylyltransferase | alpha-D-galactose 1-phosphate(2-) + UDP-D-glucose(2-) ⇌ alpha-D-glucose 1-phosphate(2-) + UDP-alpha-D-galactose | intracellular | 2.7.7.12 | PM3016_7216 | -
CTP:alpha-D-glucose-1-phosphate cytidylyltransferase | H(+) + diphosphate(3-) + CDP-D-glucose(2-) ⇌ H(+) + CTP(3-) + alpha-D-glucose 1-phosphate(2-) | intracellular | 2.7.7.33 | PM3016_4482 | -
ATP:alpha-D-glucose-1-phosphate adenylyltransferase | H(+) + ATP + alpha-D-glucose 1-phosphate(2-) ⇌ diphosphate(3-) + ADP-D-glucose | intracellular | 2.7.7.27 | PM3016_3097 or PM3016_3098 | -
UTP:N-acetyl-alpha-D-glucosamine-1-phosphate uridylyltransferase | H(+) + diphosphate(3-) + UDP-N-acetyl-alpha-D-glucosamine(2-) ⇌ H(+) + UTP (3-) + N-acetyl-alpha-D-glucosamine 1-phosphate(2-) | intracellular | 2.7.7.23 | PM3016_6624 or PM3016_7143 | -
Acetyl-CoA:D-glucosamine-1-phosphate N-acetyltransferase | H(+) + CoA + N-acetyl-alpha-D-glucosamine 1-phosphate(2-) ⇌ acetyl-CoA(4-) + alpha-D-glucosamine 1-phosphate(1-) | intracellular | 2.3.1.157 | PM3016_7143 | -
acetyl-CoA:D-glucosamine-6-phosphate N-acetyltransferase | H(+) + CoA + N-acetyl-D-glucosamine 6-phosphate ⇌ acetyl-CoA(4-) + 2-ammonio-2-deoxy-D-glucopyranose 6-phosphate(1-) | intracellular | 2.3.1.4 | PM3016_1417 | -
L-glutamine:D-fructose-6-phosphate isomerase (deaminating) | L-glutamine zwitterion + beta-D-fructofuranose 6-phosphate(2-) ⇌ 2-ammonio-2-deoxy-D-glucopyranose 6-phosphate(1-) + L-glutamate | intracellular | 2.6.1.16 | PM3016_2057 or PM3016_7014 or PM3016_1418 or PM3016_6666 or PM3016_6793 | -
D-glucosamine-6-phosphate aminohydrolase (ketol isomerizing) | H2O + 2-ammonio-2-deoxy-D-glucopyranose 6-phosphate(1-) ⇌ NH4(+) + beta-D-fructofuranose 6-phosphate(2-) | intracellular | 3.5.99.6 | PM3016_1418 or PM3016_6666 or PM3016_6793 or PM3016_2057 or PM3016_7014 | -
alpha-D-Glucose 6-phosphate ketol-isomerase | beta-D-fructofuranose 6-phosphate(2-) ⇌ alpha-D-glucose 6-phosphate(2-) | intracellular | 5.3.1.9 | PM3016_582 | -
Protein-N(pai)-phosphohistidine:sugar N(pai)-phosphotransferase | 2 H(+) + alpha-D-glucose 6-phosphate(2-) + Protein histidine ⇌ D-glucopyranose + Protein N(pi)-phospho-L-histidine | intracellular | 2.7.1.69 | PM3016_6289 | -
Protein-N(pai)-phosphohistidine:sugar N(pai)-phosphotransferase | 2 H(+) + N-acetyl-beta-muramate 6-phosphate + Protein histidine ⇌ N-acetylmuramate + Protein N(pi)-phospho-L-histidine | intracellular | 2.7.1.69 | PM3016_6289 | -
Protein-N(pai)-phosphohistidine:sugar N(pai)-phosphotransferase | 2 H(+) + 2-ammonio-2-deoxy-D-glucopyranose 6-phosphate(1-) + Protein histidine ⇌ 2-ammonio-2-deoxy-D-glucopyranose + Protein N(pi)-phospho-L-histidine | intracellular | 2.7.1.69 | PM3016_228 or PM3016_5301 | -
Protein-N(pai)-phosphohistidine:sugar N(pai)-phosphotransferase | 2 H(+) + N-acetyl-D-glucosamine 6-phosphate + Protein histidine ⇌ N-acetyl-D-glucosamine + Protein N(pi)-phospho-L-histidine | intracellular | 2.7.1.69 | PM3016_6288 | -
chitobiose N-acetylglucosaminohydrolase | N,N'-diacetylchitobiose + H2O ⇌ 2 N-acetyl-D-glucosamine | intracellular | 3.2.1.52 | PM3016_2398 or PM3016_309 or PM3016_6282 | -
ATP:alpha-D-glucose 6-phosphotransferase | H(+) + alpha-D-glucose 6-phosphate(2-) + ADP ⇌ ATP + alpha-D-glucose | intracellular | 2.7.1.1, 2.7.1.2 | PM3016_1814 or PM3016_188 or PM3016_5834 | -
Polyphosphate:D-glucose 6-phosphotransferase | an oligophosphate + alpha-D-glucose ⇌ an oligophosphate + alpha-D-glucose 6-phosphate(2-) | intracellular | 2.7.1.63 | PM3016_1814 or PM3016_188 or PM3016_5834 | -
ATP:D-fructose 6-phosphotransferase | H(+) + ADP + beta-D-fructofuranose 6-phosphate(2-) ⇌ beta-D-fructofuranose + ATP | intracellular | 2.7.1.1, 2.7.1.4 | PM3016_1772 | -
N-Acetyl-D-glucosamine-6-phosphate amidohydrolase | H2O + N-acetyl-D-glucosamine 6-phosphate ⇌ acetate + 2-ammonio-2-deoxy-D-glucopyranose 6-phosphate(1-) | intracellular | 3.5.1.25 | PM3016_1417 | -
UTP:alpha-D-galactose-1-phosphate uridylyltransferase | H(+) + diphosphate(3-) + UDP-alpha-D-galactose ⇌ H(+) + UTP (3-) + alpha-D-galactose 1-phosphate(2-) | intracellular | 2.7.7.10 | PM3016_7216 | -
ATP:D-galactose 1-phosphotransferase | H(+) + alpha-D-galactose 1-phosphate(2-) + ADP ⇌ ATP + D-galactopyranose | intracellular | 2.7.1.6 | PM3016_7218 | -
UDP-glucose 4-epimerase | UDP-D-glucose(2-) ⇌ UDP-alpha-D-galactose | intracellular | 5.1.3.2 | PM3016_551 or PM3016_6307 or PM3016_7217 | -
UDP-N-acetyl-D-glucosamine 2-epimerase | H2O + UDP-N-acetyl-alpha-D-glucosamine(2-) ⇌ H(+) + UDP + N-acetyl-alpha-D-mannosamine | intracellular | 3.2.1.-, 3.2.1.183, 5.1.3.14 | PM3016_43 | -
UDP-6-sulfo-6-deoxyglucose sulfohydrolase | H2O + UDP-alpha-D-6-sulfoquinovose ⇌ UDP-D-glucose(2-) + HSO(3)(-) | intracellular | 3.13.1.1 | PM3016_4016 | -
UDP-N-acetyl-D-glucosamine 2-epimerase | UDP-N-acetyl-alpha-D-glucosamine(2-) ⇌ UDP-N-acetyl-alpha-D-mannosamine | intracellular | 5.1.3.14 | PM3016_43 | -
Phosphoenolpyruvate:UDP-N-acetyl-D-glucosamine 1-carboxyvinyl-transferase | UDP-N-acetyl-alpha-D-glucosamine(2-) + phosphoenolpyruvate ⇌ UDP-N-acetyl-3-O-(1-carboxylatovinyl)-alpha-D-glucosamine + phosphate | intracellular | 2.5.1.7 | PM3016_5505 or PM3016_68 or PM3016_7180 | -
CDPglucose 4,6-hydro-lyase | CDP-4-dehydro-6-deoxy-D-glucose(2-) + H2O ⇌ CDP-D-glucose(2-) | intracellular | 4.2.1.45 | PM3016_4477 | -
D-xylose xylohydrolase | H2O + 1,4-beta-D-Xylan ⇌ D-xylose + 1,4-beta-D-Xylan | intracellular | 3.2.1.37 | PM3016_1998 or PM3016_3664 or PM3016_3826 or PM3016_3855 or PM3016_5743 | -
alpha-L-arabinan arabinofuranohydrolase | H2O + Arabinan ⇌ L-arabinopyranose + Arabinan | intracellular | 3.2.1.55 | PM3016_3664 or PM3016_3781 or PM3016_3826 or PM3016_4709 or PM3016_5743 or PM3016_5809 or PM3016_6001 | -

Genes: PM3016_6289, PM3016_582, PM3016_78, PM3016_1814, PM3016_188, PM3016_5834, PM3016_5262, PM3016_6363, PM3016_835, PM3016_6347, PM3016_846, PM3016_1772, PM3016_625, PM3016_659, PM3016_6362, PM3016_3535, PM3016_6150, PM3016_6361, PM3016_6346, PM3016_551, PM3016_6307, PM3016_7217, PM3016_7216, PM3016_7218, PM3016_2057, PM3016_7014, PM3016_1418, PM3016_6666, PM3016_6793, PM3016_1998, PM3016_3664, PM3016_3826, PM3016_3855, PM3016_5743, PM3016_4482, PM3016_3097, PM3016_3098, PM3016_6624, PM3016_7143, PM3016_43, PM3016_1417, PM3016_4016, PM3016_5505, PM3016_68, PM3016_7180, PM3016_5506, PM3016_2398, PM3016_309, PM3016_6282, PM3016_228, PM3016_5301, PM3016_6288, PM3016_4477, PM3016_3781, PM3016_4709, PM3016_5809, PM3016_6001